Pathway: Glycerolipid metabolism - Clostridium sp. BNL1100
KEGG pathway clb00561
Organism: Clostridium sp. BNL1100 (Prokaryotes > Bacteria > Clostridia > Clostridium)
Genes are placed on KEGG's reference pathway by orthology. The organism may not use every step.
Class: Metabolism > Lipid metabolism

Reactions
1-Acyl-sn-glycerol 3-phosphate => Phosphatidate. Phosphatidate + CoA <=> 1-Acyl-sn-glycerol 3-phosphate + Acyl-CoA (R02241, EC 2.3.1.51). Catalysed by 1-acyl-sn-glycerol-3-phosphate acyltransferase: Clo1100_0997.
Glycerol => sn-Glycerol 3-phosphate. ATP + Glycerol <=> ADP + sn-Glycerol 3-phosphate (R00847, EC 2.7.1.30). Catalysed by glycerol kinase: Clo1100_0612.
Acyl phosphate + sn-Glycerol 3-phosphate => 1-Acyl-sn-glycerol 3-phosphate. Acyl phosphate + sn-Glycerol 3-phosphate <=> 1-Acyl-sn-glycerol 3-phosphate + Orthophosphate (R12241, EC 2.3.1.275). Catalysed by acyl phosphate:glycerol-3-phosphate acyltransferase: Clo1100_2536.
1,2-Diacyl-sn-glycerol => Phosphatidate. ATP + 1,2-Diacyl-sn-glycerol <=> ADP + Phosphatidate (R02240, EC 2.7.1.107). Catalysed by diacylglycerol kinase (ATP): Clo1100_1639.
1,2-Diacyl-sn-glycerol => 3-D-Glucosyl-1,2-diacylglycerol. UDP-glucose + 1,2-Diacyl-sn-glycerol <=> UDP + 3-D-Glucosyl-1,2-diacylglycerol (R02689, EC 2.4.1.315). Catalysed by processive 1,2-diacylglycerol beta-glucosyltransferase: Clo1100_0037.
3-D-Glucosyl-1,2-diacylglycerol => Diglucosyldiacylglycerol. 3-D-Glucosyl-1,2-diacylglycerol + UDP-glucose <=> Diglucosyldiacylglycerol + UDP (R04377, EC 2.4.1.315). Catalysed by processive 1,2-diacylglycerol beta-glucosyltransferase: Clo1100_0037.
Diglucosyldiacylglycerol => Glycerophosphoglycoglycerolipid. Phosphatidylglycerol + Diglucosyldiacylglycerol <=> 1,2-Diacyl-sn-glycerol + Glycerophosphoglycoglycerolipid (R05081, EC 2.7.8.20). Catalysed by lipoteichoic acid synthase: Clo1100_0399, Clo1100_2141, Clo1100_3861.
Digalactosyl-diacylglycerol => 1,2-Diacyl-3-beta-D-galactosyl-sn-glycerol. Digalactosyl-diacylglycerol + H2O <=> 1,2-Diacyl-3-beta-D-galactosyl-sn-glycerol + D-Galactose (R04470, EC 3.2.1.22). Catalysed by alpha-galactosidase: Clo1100_4039; alpha-galactosidase: Clo1100_0917, Clo1100_1931.
alpha-Kojibiosyldiacylglycerol => Glycerophosphoglycoglycerolipid. Phosphatidylglycerol + alpha-Kojibiosyldiacylglycerol <=> 1,2-Diacyl-sn-glycerol + Glycerophosphoglycoglycerolipid (R10849, EC 2.7.8.20). Catalysed by lipoteichoic acid synthase: Clo1100_0399, Clo1100_2141, Clo1100_3861.
Glycerol <=> Glycerone. Glycerol + NAD+ <=> Glycerone + NADH + H+ (R01034, EC 1.1.1.6). Catalysed by glycerol dehydrogenase: Clo1100_2831.
Glycerone => Glycerone phosphate. Phosphoenolpyruvate + Glycerone <=> Pyruvate + Glycerone phosphate (R01012, EC 2.7.1.121). Catalysed by phosphoenolpyruvate---glycerone phosphotransferase subunit DhaK: Clo1100_1938; phosphoenolpyruvate---glycerone phosphotransferase subunit DhaL: Clo1100_1937.
D-Glycerate => 2-Phospho-D-glycerate. D-Glycerate + ATP <=> 2-Phospho-D-glycerate + ADP (R08572, EC 2.7.1.165). Catalysed by glycerate 2-kinase: Clo1100_3147.
Acyl-[acyl-carrier protein] => Acyl phosphate. Acyl-[acyl-carrier protein] + Orthophosphate <=> Acyl phosphate + Acyl-carrier protein (R12240, EC 2.3.1.274). Catalysed by phosphate acyltransferase: Clo1100_1760.
